putrescine degradation V in an organism or community that the file does not name
Subsystem of GCA_000165735.1 (dienerlab/2026_strain_course), a genome-scale metabolic model of an organism or community that the file does not name. It holds 3 reactions and 1 gene.

1. 3-aminopropanal:NAD+ oxidoreductase (rxn00653_c0), EC 1.2.1.3
   2 H+ + NADH + beta-Alanine <-> H2O + NAD + 3-Aminopropanal  (cytosol)
   Genes: GL538212_1_34

2. 4-aminobutanal:NAD+ 1-oxidoreductase (rxn01851_c0), EC 1.2.1.3
   H2O + NAD + 4-Aminobutanal -> 2 H+ + NADH + GABA  (cytosol)
   Genes: GL538212_1_34

3. 1-pyrroline dehydrogenase (rxn13788_c0), EC 1.2.1.19
   2 H2O + NAD + 1-Pyrroline -> 2 H+ + NADH + GABA  (cytosol)
   Genes: GL538212_1_34